AGORA2 Staphylococcus aureus M1076: genome-scale metabolic model of Staphylococcus aureus M1076 (version 2.01)
AGORA2 reconstructs the metabolism of human-associated microbes: drafts from KBase/ModelSEED refined with the DEMETER pipeline (Heinken et al. 2023, PMID 36658342).

The model has 1405 reactions, 1169 metabolites and 826 genes. Metabolites by compartment: cytosol 1003, extracellular space 166.

Subsystems (reactions, genes):
- Transport, extracellular: 190, 146
- Exchange/demand reaction: 183, 112
- Glycerophospholipid metabolism: 160, 22
- Fatty acid synthesis: 124, 12
- Cell wall biosynthesis: 74, 32
- Nucleotide interconversion: 67, 30
- Valine, leucine, and isoleucine metabolism: 33, 26
- Glycolysis/gluconeogenesis: 33, 33
- Ubiquinone and other terpenoid-quinone biosynthesis: 24, 12
- Arginine and proline metabolism: 24, 26
- Folate metabolism: 24, 18
- Pyrimidine synthesis: 23, 14
- Pyruvate metabolism: 22, 26
- Glycine, serine, alanine, and threonine metabolism: 22, 23
- Citric acid cycle: 21, 21
- Pentose phosphate pathway: 20, 19
- Methionine and cysteine metabolism: 19, 20
- Peptide metabolism: 18, 3
- Histidine metabolism: 17, 16
- Vitamin B2 metabolism: 14, 13
- Aminosugar metabolism: 13, 16
- Reactions with no subsystem: 13, 19
- Thiamine metabolism: 12, 9
- Vitamin B12 metabolism: 11, 3
- CoA synthesis: 11, 10
- Purine synthesis: 11, 12
- Phenylalanine metabolism: 11, 11
- Purine catabolism: 10, 9
- Heme synthesis: 10, 10
- Pyrimidine catabolism: 10, 4
- NAD metabolism: 10, 8
- Galactose metabolism: 9, 6
- Tryptophan metabolism: 9, 14
- Fatty acid oxidation: 9, 8
- Lysine metabolism: 8, 8
- Alanine and aspartate metabolism: 8, 8
- Terpenoid backbone biosynthesis: 8, 5
- Drug metabolism: 7, 5
- Glutamate metabolism: 7, 8
- Glyoxylate and dicarboxylate metabolism: 7, 9
- Glutathione metabolism: 6, 4
- Urea cycle: 6, 7
- Cholesterol metabolism: 6, 5
- Fructose and mannose metabolism: 6, 6
- Propanoate metabolism: 5, 8
- Butanoate metabolism: 5, 5
- Squalene and cholesterol synthesis: 5, 5
- Starch and sucrose metabolism: 5, 3
- Unassigned: 5, 4
- Beta-alanine metabolism: 4, 3
- Nucleotide salvage pathway: 4, 4
- Biotin metabolism: 4, 5
- Pentose and glucuronate interconversions: 3, 3
- Naphthalene degradation: 3, 1
- Inositol phosphate metabolism: 3, 1
- Tyrosine metabolism: 3, 4
- ROS detoxification: 3, 8
- Polycyclic aromatic hydrocarbon degradation: 2, 1
- Vitamin B6 metabolism: 2, 3
- Aminobenzoate degradation: 2, 2
- Methane metabolism: 2, 2
- Oxidative phosphorylation: 2, 5
- tRNA Charging: 2, 2
- Nitrogen metabolism: 2, 1
- Sulfur metabolism: 2, 4
- Benzoate degradation: 1, 1
- Tetrahydrobiopterin metabolism: 1, 1
- Miscellaneous: 1, 0
- Selenoamino acid metabolism: 1, 1
- Biosynthesis of siderophore group nonribosomal peptides: 1, 1
- Lipoate metabolism: 1, 2
- Others: 1, 1